Carbon fixation pathways in prokaryotes in Pseudomonas putida KT2440
Subsystem of RA12 (SystemsBioinformatics/pub-data), a genome-scale metabolic model of Pseudomonas putida KT2440. It holds 21 reactions and 42 genes.

- H2O + ATP + Pyruvate <=> Orthophosphate + AMP + Phosphoenolpyruvate in the system. ATP:pyruvate,water phosphotransferase (EC 2.7.9.2), encoded by PP_2082. Included by getKEGGModelFromOrganism (without HMMs)
- Orthophosphate + Oxaloacetate <=> H2O + CO2 + Phosphoenolpyruvate in the system. phosphate:oxaloacetate carboxy-lyase (adding phosphate;phosphoenolpyruvate-forming); (EC 4.1.1.31), encoded by PP_1505. Included by getKEGGModelFromOrganism (without HMMs)
- ATP + CoA + Acetate <=> Diphosphate + AMP + Acetyl-CoA in the system. Acetate:CoA ligase (AMP-forming) (EC 6.2.1.1), encoded by PP_2213 or PP_4487 or PP_4702. Included by getKEGGModelFromOrganism (without HMMs)
- Orthophosphate + Acetyl-CoA <=> CoA + Acetyl phosphate in the system. acetyl-CoA:phosphate acetyltransferase (EC 2.3.1.8), encoded by PP_0774. Included by getKEGGModelFromOrganism (without HMMs)
- 2 Acetyl-CoA <=> CoA + Acetoacetyl-CoA in the system. Acetyl-CoA:acetyl-CoA C-acetyltransferase (EC 2.3.1.9), encoded by PP_0582 or PP_2051 or PP_2215 or PP_3355 or PP_3754 or PP_4636. Included by getKEGGModelFromOrganism (without HMMs)
- NAD+ + (S)-3-Hydroxybutanoyl-CoA <=> NADH + H+ + Acetoacetyl-CoA in the system. (S)-3-Hydroxybutanoyl-CoA:NAD+ oxidoreductase (EC 1.1.1.35), encoded by PP_2136. Included by getKEGGModelFromOrganism (without HMMs)
- ATP + Acetyl-CoA + HCO3- <=> ADP + Orthophosphate + Malonyl-CoA in the system. acetyl-CoA:carbon-dioxide ligase (ADP-forming) (EC 6.4.1.2), encoded by PP_0558 or PP_1607 or PP_1996 or PP_0559. Included by getKEGGModelFromOrganism (without HMMs)
- NADP+ + Isocitrate <=> NADPH + CO2 + 2-Oxoglutarate + H+ in the system. Isocitrate:NADP+ oxidoreductase (decarboxylating) (EC 1.1.1.42), encoded by PP_4011 or PP_4012. Included by getKEGGModelFromOrganism (without HMMs)
- NAD+ + (S)-Malate <=> NADH + Oxaloacetate + H+ in the system. (S)-malate:NAD+ oxidoreductase (EC 1.1.1.37, 1.1.1.299), encoded by PP_0654. Included by getKEGGModelFromOrganism (without HMMs)
- ATP + Pyruvate + HCO3- <=> ADP + Orthophosphate + Oxaloacetate in the system. Pyruvate:carbon-dioxide ligase (ADP-forming) (EC 6.4.1.1), encoded by PP_5347 or PP_5346. Included by getKEGGModelFromOrganism (without HMMs)
- ATP + CoA + Succinate <=> ADP + Orthophosphate + Succinyl-CoA in the system. Succinate:CoA ligase (ADP-forming) (EC 6.2.1.5), encoded by PP_4185 or PP_4186. Included by getKEGGModelFromOrganism (without HMMs)
- (S)-Malate <=> H2O + Fumarate in the system. (S)-malate hydro-lyase (fumarate-forming) (EC 4.2.1.2), encoded by PP_0897 or PP_0944 or PP_1755. Included by getKEGGModelFromOrganism (without HMMs)
- Succinate + Quinone <=> Fumarate + Hydroquinone (C15603) in the system. succinate:quinone oxidoreductase (EC 1.3.5.1, 1.3.5.4), encoded by PP_4191 or PP_4190 or PP_4193 or PP_4192. Included by getKEGGModelFromOrganism (without HMMs)
- Citrate <=> H2O + cis-Aconitate in the system. citrate hydro-lyase (cis-aconitate-forming) (EC 4.2.1.3), encoded by PP_2112 or PP_2339. Included by getKEGGModelFromOrganism (without HMMs)
- Isocitrate <=> H2O + cis-Aconitate in the system. isocitrate hydro-lyase (cis-aconitate-forming) (EC 4.2.1.3), encoded by PP_2112 or PP_2339. Included by getKEGGModelFromOrganism (without HMMs)
- (S)-3-Hydroxybutanoyl-CoA <=> H2O + Crotonoyl-CoA in the system. (S)-3-hydroxybutanoyl-CoA hydro-lyase (EC 4.2.1.17), encoded by PP_1845 or PP_2217 or PP_3284 or PP_4030 or PP_2136. Included by getKEGGModelFromOrganism (without HMMs)
- 3-Hydroxypropionyl-CoA <=> H2O + Propenoyl-CoA in the system. 3-Hydroxypropionyl-CoA hydro-lyase (EC 4.2.1.17, 4.2.1.116), encoded by PP_1845 or PP_2217 or PP_3284 or PP_4030 or PP_2136. Included by getKEGGModelFromOrganism (without HMMs)
- NAD+ + 5-Methyltetrahydrofolate <=> NADH + H+ + 5,10-Methylenetetrahydrofolate in the system. 5-methyltetrahydrofolate:NAD+ oxidoreductase (EC 1.5.1.20), encoded by PP_4638 or PP_4977. Included by getKEGGModelFromOrganism (without HMMs)
- NADP+ + 5,10-Methylenetetrahydrofolate <=> NADPH + 5,10-Methenyltetrahydrofolate in the system. 5,10-methylenetetrahydrofolate:NADP+ oxidoreductase (EC 1.5.1.5), encoded by PP_1945 or PP_2265. Included by getKEGGModelFromOrganism (without HMMs)
- H2O + 5,10-Methenyltetrahydrofolate <=> H+ + 10-Formyltetrahydrofolate in the system. 5,10-Methenyltetrahydrofolate 5-hydrolase (decyclizing) (EC 3.5.4.9), encoded by PP_1945 or PP_2265. Included by getKEGGModelFromOrganism (without HMMs)
- NADP+ + 3-Hydroxypropanoate <=> NADPH + H+ + 3-Oxopropanoate in the system. 3-hydroxypropionate:NADP+ oxidoreductase (EC 1.1.1.298, 1.1.1.-), encoded by PP_0488. Included by getKEGGModelFromOrganism (without HMMs)